One subsystem of aa_id (SysBioChalmers/nomenclature-toolbox), a genome-scale metabolic model of an organism or community that the file does not name: 7 reactions and 9 genes.
The model file names no subsystems; reactions are grouped by the subsystem or pathway that their identifiers have in BiGG, VMH, KEGG or MetaCyc, so a group may be only a fragment of its pathway.

- Iminoaspartate + Glycerone-phosphate → H+ + 2 H2O + Phosphate + Quinolinate in the cytosol. quinolinate synthase (EC 2.5.1.72), encoded by kb|g.84.peg.393.
- 2 H+ + Quinolinate + PRPP → PPi + CO2 + Nicotinate ribonucleotide in the cytosol. Nicotinate-nucleotide:pyrophosphate phosphoribosyltransferase (EC 2.4.2.19), encoded by kb|g.84.peg.1105 or kb|g.84.peg.308 or kb|g.84.peg.383.
- ATP + Nicotinate ribonucleotide ⇌ PPi + Deamido-NAD in the cytosol. ATP:nicotinamide-nucleotide adenylyltransferase (EC 2.7.7.1, 2.7.7.18), encoded by kb|g.84.peg.654.
- ATP + NH3 + Deamido-NAD → PPi + AMP + NAD in the cytosol. Deamino-NAD+:ammonia ligase (AMP-forming) (EC 6.3.1.5, 6.3.5.1), encoded by kb|g.84.peg.1978.
- PPi + Nicotinate ribonucleotide ⇌ H+ + PRPP + Niacin in the cytosol. Nicotinate D-ribonucleotide:pyrophosphate phosphoribosyltransferase (EC 2.4.2.11), encoded by kb|g.84.peg.903.
- H2O + Nicotinamide → NH3 + Niacin in the cytosol. Nicotinamide amidohydrolase (EC 3.5.1.19, 3.5.1.4), encoded by kb|g.84.peg.1363.
- ATP + NAD ⇌ ADP + NADP in the cytosol. ATP:NAD+ 2'-phosphotransferase (EC 2.7.1.23), encoded by kb|g.84.peg.1616.

Subsystem: Nicotinate and nicotinamide metabolism